Pathway: Biosynthesis of secondary metabolites - Streptantibioticus cattleyicolor NRRL 8057 = DSM 46488 (part 3 of 3)
KEGG pathway sct01110
Organism: Streptantibioticus cattleyicolor NRRL 8057 = DSM 46488 (Prokaryotes > Bacteria > Actinomycetota > Streptantibioticus)
The steps and any description are KEGG's general ones. This genome's genes are matched to them by orthology.

Further reactions
* Phosphatidylethanolamine <=> Phosphatidyl-N-methylethanolamine. S-Adenosyl-L-methionine + Phosphatidylethanolamine <=> S-Adenosyl-L-homocysteine + Phosphatidyl-N-methylethanolamine (R02056, EC 2.1.1.17). Catalysed by phosphatidylethanolamine/phosphatidyl-N-methylethanolamine N-methyltransferase: SCAT_0408.
* Phosphatidyl-N-methylethanolamine <=> Phosphatidyl-N-dimethylethanolamine. S-Adenosyl-L-methionine + Phosphatidyl-N-methylethanolamine <=> S-Adenosyl-L-homocysteine + Phosphatidyl-N-dimethylethanolamine (R03424, EC 2.1.1.71). Catalysed by phosphatidylethanolamine/phosphatidyl-N-methylethanolamine N-methyltransferase: SCAT_0408.
* Phosphatidyl-N-dimethylethanolamine <=> Phosphatidylcholine. S-Adenosyl-L-methionine + Phosphatidyl-N-dimethylethanolamine <=> S-Adenosyl-L-homocysteine + Phosphatidylcholine (R01320, EC 2.1.1.71). Catalysed by phosphatidylethanolamine/phosphatidyl-N-methylethanolamine N-methyltransferase: SCAT_0408.
* ADP <=> ATP. ATP + NDP <=> ADP + Nucleoside triphosphate (R00331, EC 2.7.4.6). Catalysed by nucleoside-diphosphate kinase: ndk (SCAT_1734).
* L-Ornithine <=> L-Glutamate 5-semialdehyde. L-Ornithine + 2-Oxoglutarate <=> L-Glutamate 5-semialdehyde + L-Glutamate (R00667, EC 2.6.1.13). Catalysed by ornithine--oxo-acid transaminase: rocD (SCAT_3752), SCAT_4948.
* L-Glutamate 5-semialdehyde <=> L-Glutamyl 5-phosphate. L-Glutamate 5-semialdehyde + Orthophosphate + NADP+ <=> L-Glutamyl 5-phosphate + NADPH + H+ (R03313, EC 1.2.1.41). Catalysed by glutamate-5-semialdehyde dehydrogenase: proA (SCAT_1629).
* N-Acetyl-L-glutamate 5-semialdehyde <=> N-Acetyl-L-glutamate 5-phosphate. N-Acetyl-L-glutamate 5-semialdehyde + Orthophosphate + NADP+ <=> N-Acetyl-L-glutamate 5-phosphate + NADPH + H+ (R03443, EC 1.2.1.38). Catalysed by N-acetyl-gamma-glutamyl-phosphate reductase: argC (SCAT_5245).
* L-Ornithine <=> Putrescine. L-Ornithine <=> Putrescine + CO2 (R00670, EC 4.1.1.17). Catalysed by ornithine decarboxylase: SCAT_p0585.
* N-Methylputrescine <=> 1-Methylpyrrolinium. N-Methylputrescine + Oxygen + H+ <=> 1-Methylpyrrolinium + Hydrogen peroxide + Ammonia (R04027, EC 1.4.3.21). Catalysed by primary-amine oxidase: SCAT_5049.
* sn-Glycerol 3-phosphate <=> Glycerone phosphate. sn-Glycerol 3-phosphate + NAD+ <=> Glycerone phosphate + NADH + H+ (R00842, EC 1.1.1.94). Catalysed by glycerol-3-phosphate dehydrogenase (NAD(P)+): gpsA (SCAT_4393).
* sn-Glycerol 3-phosphate <=> Glycerone phosphate. sn-Glycerol 3-phosphate + NADP+ <=> Glycerone phosphate + NADPH + H+ (R00844, EC 1.1.1.94). Catalysed by glycerol-3-phosphate dehydrogenase (NAD(P)+): gpsA.
* sn-Glycerol 3-phosphate <=> Glycerone phosphate. sn-Glycerol 3-phosphate + FAD <=> Glycerone phosphate + FADH2 (R00848, EC 1.1.5.3). Catalysed by glycerol-3-phosphate dehydrogenase: glpD (SCAT_3667), SCAT_5151.
* D-Ribulose 5-phosphate <=> D-Xylulose 5-phosphate (R01529, EC 5.1.3.1). Catalysed by ribulose-phosphate 3-epimerase: rpe (SCAT_5354).
* 2-Polyprenyl-6-methoxy-1,4-benzoquinone <=> 2-Polyprenyl-3-methyl-6-methoxy-1,4-benzoquinone. 2-Polyprenyl-6-methoxy-1,4-benzoquinone + S-Adenosyl-L-methionine <=> 2-Polyprenyl-3-methyl-6-methoxy-1,4-benzoquinone + S-Adenosyl-L-homocysteine (R08774). Catalysed by demethylmenaquinone methyltransferase / 2-methoxy-6-polyprenyl-1,4-benzoquinol methylase: ubiE.
* D-Fructose 6-phosphate <=> D-Fructose 1,6-bisphosphate. ATP + D-Fructose 6-phosphate <=> ADP + D-Fructose 1,6-bisphosphate (R00756, EC 2.7.1.11). Catalysed by ATP-dependent phosphofructokinase / diphosphate-dependent phosphofructokinase: pfkA (SCAT_0328), pfkA (SCAT_1247), pfkA (SCAT_4247).
* D-Fructose 1,6-bisphosphate <=> Glycerone phosphate + D-Glyceraldehyde 3-phosphate (R01068, EC 4.1.2.13). Catalysed by fructose-bisphosphate aldolase, class II: SCAT_2459, fba (SCAT_3323), SCAT_p0450.
* D-Glyceraldehyde 3-phosphate <=> Glycerone phosphate (R01015, EC 5.3.1.1). Catalysed by triosephosphate isomerase (TIM): tpiA (SCAT_1103).
* D-Glyceraldehyde 3-phosphate <=> 3-Phospho-D-glyceroyl phosphate. D-Glyceraldehyde 3-phosphate + Orthophosphate + NAD+ <=> 3-Phospho-D-glyceroyl phosphate + NADH + H+ (R01061, EC 1.2.1.12). Catalysed by glyceraldehyde 3-phosphate dehydrogenase (phosphorylating): gapA (SCAT_1105), gapA (SCAT_5225), gap (SCAT_p1444).
* D-Glyceraldehyde 3-phosphate + D-Fructose 6-phosphate <=> D-Erythrose 4-phosphate + D-Xylulose 5-phosphate. D-Fructose 6-phosphate + D-Glyceraldehyde 3-phosphate <=> D-Erythrose 4-phosphate + D-Xylulose 5-phosphate (R01067, EC 2.2.1.1). Catalysed by transketolase: tkt (SCAT_1096), fas (SCAT_4980), fdx (SCAT_4981).
* D-Glyceraldehyde 3-phosphate + Sedoheptulose 7-phosphate <=> D-Xylulose 5-phosphate + D-Ribose 5-phosphate. Sedoheptulose 7-phosphate + D-Glyceraldehyde 3-phosphate <=> D-Ribose 5-phosphate + D-Xylulose 5-phosphate (R01641, EC 2.2.1.1). Catalysed by transketolase: tkt, fas, fdx.
* D-Ribose 5-phosphate <=> 5-Phospho-alpha-D-ribose 1-diphosphate. ATP + D-Ribose 5-phosphate <=> AMP + 5-Phospho-alpha-D-ribose 1-diphosphate (R01049, EC 2.7.6.1). Catalysed by ribose-phosphate pyrophosphokinase: prs (SCAT_2133).
* D-Ribose 5-phosphate <=> D-Ribulose 5-phosphate (R01056, EC 5.3.1.6). Catalysed by ribose 5-phosphate isomerase B: rpiB (SCAT_1749), SCAT_3952.
* D-Glyceraldehyde 3-phosphate + Sedoheptulose 7-phosphate <=> D-Erythrose 4-phosphate + D-Fructose 6-phosphate. Sedoheptulose 7-phosphate + D-Glyceraldehyde 3-phosphate <=> D-Erythrose 4-phosphate + D-Fructose 6-phosphate (R08575, EC 2.2.1.2). Catalysed by transaldolase: tal (SCAT_1097).
* D-Fructose 6-phosphate <=> D-Fructose 1,6-bisphosphate. D-Fructose 1,6-bisphosphate + H2O <=> D-Fructose 6-phosphate + Orthophosphate (R00762, EC 3.1.3.11). Catalysed by fructose-1,6-bisphosphatase II: ywjI (SCAT_3914).
* D-Fructose 6-phosphate <=> D-Fructose 1,6-bisphosphate. Diphosphate + D-Fructose 6-phosphate <=> Orthophosphate + D-Fructose 1,6-bisphosphate (R00764, EC 2.7.1.90). Catalysed by ATP-dependent phosphofructokinase / diphosphate-dependent phosphofructokinase: pfkA.
* D-Mannose 1-phosphate <=> NDP-D-mannose (R11429). Catalysed by NDP-mannose synthase: SCAT_5773.
* NDP-D-mannose <=> NDP-4-oxo-6-deoxy-D-mannose (R11430). Catalysed by NDP-hexose 4,6-dehydratase: SCAT_5774.
* NDP-2-amino-4-oxo-2,6-dideoxy-D-galactose <=> NDP-2-amino-2,6-dideoxy-D-galactose (R11433). Catalysed by NDP-hexose 4-ketoreductase: SCAT_4035, SCAT_5772.
* 2-Oxoadipate <=> Glutaryl-CoA. 2-Oxoadipate + CoA + NAD+ <=> Glutaryl-CoA + CO2 + NADH + H+ (R01933, EC 1.2.1.-). Catalysed by dihydrolipoyl dehydrogenase: lpd, lpdV; 2-oxoglutarate dehydrogenase E2 component (dihydrolipoamide succinyltransferase): SCAT_p1480.
* Glutaryl-CoA <=> Crotonoyl-CoA. Glutaryl-CoA + Electron-transferring flavoprotein <=> Crotonoyl-CoA + Reduced electron-transferring flavoprotein + CO2 (R02488, EC 1.3.8.6). Catalysed by glutaryl-CoA dehydrogenase: GCDH (SCAT_0940), ACX (SCAT_p0754).
* Cephalosporin C <=> (7R)-7-(5-Carboxy-5-oxopentanoyl)aminocephalosporinate. Cephalosporin C + H2O + Oxygen <=> (7R)-7-(5-Carboxy-5-oxopentanoyl)aminocephalosporinate + Ammonia + Hydrogen peroxide (R07400, EC 1.4.3.3). Catalysed by D-amino-acid oxidase: SCAT_2906, SCAT_4156, SCAT_p0271.
* 1-Deoxypentalenate <=> Pentalenate. 1-Deoxypentalenate + Reduced ferredoxin + Oxygen <=> Pentalenate + Oxidized ferredoxin + H2O (R10158, EC 1.14.15.11). Catalysed by pentalenic acid synthase: CYP105D (SCAT_0296).
* Indole <=> L-Tryptophan. L-Serine + Indole <=> L-Tryptophan + H2O (R00674, EC 4.2.1.20). Catalysed by tryptophan synthase alpha chain: trpA; tryptophan synthase beta chain: trpB.
* L-Arginine <=> L-Citrulline. L-Arginine + H2O <=> L-Citrulline + Ammonia (R00552, EC 3.5.3.6). Catalysed by arginine deiminase: arcA (SCAT_4665).
* L-Arginine <=> Agmatine. L-Arginine <=> Agmatine + CO2 (R00566, EC 4.1.1.19). Catalysed by arginine decarboxylase: SCAT_0033.
* Agmatine <=> N-Carbamoylputrescine. Agmatine + H2O <=> N-Carbamoylputrescine + Ammonia (R01416, EC 3.5.3.12). Catalysed by agmatine deiminase: aguA (SCAT_4359).
* Propanoyl-CoA <=> (S)-Methylmalonyl-CoA. ATP + Propanoyl-CoA + HCO3- <=> ADP + Orthophosphate + (S)-Methylmalonyl-CoA (R01859, EC 6.4.1.3). Catalysed by propionyl-CoA carboxylase beta subunit: yqjD (SCAT_0061); acetyl-CoA/propionyl-CoA/long-chain acyl-CoA carboxylase, biotin carboxylase, biotin carboxyl carrier protein: bccA; acetyl-CoA/propionyl-CoA carboxylase carboxyl transferase subunit: accD; propionyl-CoA/long-chain acyl-CoA carboxylase carboxyl transferase subunit: yqjD (SCAT_3820); acyl-CoA carboxylase epsilon subunit: SCAT_3819.
* Prephenate <=> 3-(4-Hydroxyphenyl)pyruvate. Prephenate + NAD+ <=> 3-(4-Hydroxyphenyl)pyruvate + CO2 + NADH + H+ (R01728, EC 1.3.1.12). Catalysed by prephenate dehydrogenase: SCAT_0961.
* Demethylphosphinothricin <=> N-Acetyldemethylphosphinothricin. Demethylphosphinothricin + Acetyl-CoA <=> N-Acetyldemethylphosphinothricin + CoA (R08871, EC 2.3.1.183). Catalysed by phosphinothricin acetyltransferase: bar (SCAT_p1305).
* N-Acetylphosphinothricin <=> L-Phosphinothricin. Acetyl-CoA + L-Phosphinothricin <=> CoA + N-Acetylphosphinothricin (R08938, EC 2.3.1.183). Catalysed by phosphinothricin acetyltransferase: bar.
* Isocitrate <=> Oxalosuccinate. Isocitrate + NADP+ <=> Oxalosuccinate + NADPH + H+ (R01899, EC 1.1.1.42). Catalysed by isocitrate dehydrogenase: icd (SCAT_p1101).
* Oxalosuccinate <=> 2-Oxoglutarate. Oxalosuccinate <=> 2-Oxoglutarate + CO2 (R00268, EC 1.1.1.42). Catalysed by isocitrate dehydrogenase: icd.
* (S)-Malate <=> Fumarate. (S)-Malate <=> Fumarate + H2O (R01082, EC 4.2.1.2). Catalysed by fumarate hydratase, class I: fumB (SCAT_3911); fumarate hydratase, class II: fumC (SCAT_3910).
* alpha-D-Glucose 6-phosphate <=> beta-D-Glucose 6-phosphate (R02739, EC 5.3.1.9). Catalysed by glucose-6-phosphate isomerase: pgi (SCAT_2330).
* beta-D-Glucose 6-phosphate <=> D-Glucono-1,5-lactone 6-phosphate. beta-D-Glucose 6-phosphate + NADP+ <=> D-Glucono-1,5-lactone 6-phosphate + NADPH + H+ (R02736, EC 1.1.1.363, 1.1.1.49). Catalysed by glucose-6-phosphate 1-dehydrogenase: zwf (SCAT_1098).
* D-Glucono-1,5-lactone 6-phosphate <=> 6-Phospho-D-gluconate. D-Glucono-1,5-lactone 6-phosphate + H2O <=> 6-Phospho-D-gluconate (R02035, EC 3.1.1.31). Catalysed by 6-phosphogluconolactonase: pgl (SCAT_1100).
* 6-Phospho-D-gluconate <=> D-Ribulose 5-phosphate. 6-Phospho-D-gluconate + NADP+ <=> D-Ribulose 5-phosphate + CO2 + NADPH + H+ (R01528, EC 1.1.1.44). Catalysed by 6-phosphogluconate dehydrogenase: SCAT_3115.
* 6-Phospho-D-gluconate <=> D-Ribulose 5-phosphate. 6-Phospho-D-gluconate + NAD+ <=> D-Ribulose 5-phosphate + CO2 + NADH + H+ (R10221, EC 1.1.1.343). Catalysed by 6-phosphogluconate dehydrogenase: SCAT_3115.
* beta-D-Glucose 6-phosphate <=> D-Glucono-1,5-lactone 6-phosphate. beta-D-Glucose 6-phosphate + NAD+ <=> D-Glucono-1,5-lactone 6-phosphate + NADH + H+ (R10907, EC 1.1.1.363). Catalysed by glucose-6-phosphate 1-dehydrogenase: zwf.
* alpha-D-Glucose 6-phosphate <=> beta-D-Fructose 6-phosphate (R02740, EC 5.3.1.9). Catalysed by glucose-6-phosphate isomerase: pgi.
* alpha-D-Glucose 6-phosphate <=> D-Fructose 6-phosphate (R13199, EC 5.3.1.9). Catalysed by glucose-6-phosphate isomerase: pgi.
* D-Glucose 6-phosphate <=> D-Glucose. ATP + D-Glucose <=> ADP + D-Glucose 6-phosphate (R00299, EC 2.7.1.2). Catalysed by glucokinase: SCAT_0810, glkA (SCAT_1254), SCAT_2456, glkA (SCAT_4805), SCAT_p1409.
* D-Gluconic acid <=> 6-Phospho-D-gluconate. ATP + D-Gluconic acid <=> ADP + 6-Phospho-D-gluconate (R01737, EC 2.7.1.12). Catalysed by gluconokinase: SCAT_0890.
* D-Glucose 6-phosphate <=> D-Fructose 6-phosphate (R00771, EC 5.3.1.9). Catalysed by glucose-6-phosphate isomerase: pgi.
* D-Glucose 6-phosphate <=> 1D-myo-Inositol 3-phosphate (R07324, EC 5.5.1.4). Catalysed by myo-inositol-1-phosphate synthase: SCAT_3138.
* 1D-myo-Inositol 3-phosphate <=> myo-Inositol. 1D-myo-Inositol 3-phosphate + H2O <=> myo-Inositol + Orthophosphate (R01187, EC 3.1.3.25). Catalysed by myo-inositol-1(or 4)-monophosphatase: suhB (SCAT_4630), SCAT_p0854.
* myo-Inositol <=> 2,4,6/3,5-Pentahydroxycyclohexanone. myo-Inositol + NAD+ <=> 2,4,6/3,5-Pentahydroxycyclohexanone + NADH + H+ (R01183, EC 1.1.1.18). Catalysed by myo-inositol 2-dehydrogenase / D-chiro-inositol 1-dehydrogenase: SCAT_4794, iolG (SCAT_4795).
* Starch <=> D-Glucose 1-phosphate. Starch + Orthophosphate <=> Amylose + D-Glucose 1-phosphate (R02111, EC 2.4.1.1). Catalysed by glycogen phosphorylase: glgP (SCAT_4256); 4-alpha-glucanotransferase: malQ (SCAT_1759).
* Starch <=> Maltose + Dextrin. Starch <=> Dextrin + Maltose (R02112, EC 3.2.1.1). Catalysed by alpha-amylase: aml (SCAT_0273); maltose alpha-D-glucosyltransferase / alpha-amylase: treS (SCAT_0081), treS (SCAT_4254).
* Maltodextrin <=> Maltose. Maltodextrin + H2O <=> Maltose (R11262, EC 3.2.1.1). Catalysed by alpha-amylase: aml; maltose alpha-D-glucosyltransferase / alpha-amylase: treS.
* O-Succinyl-L-homoserine <=> Succinate + L-Cystathionine. O-Succinyl-L-homoserine + L-Cysteine <=> L-Cystathionine + Succinate (R03260, EC 2.5.1.48). Catalysed by cystathionine gamma-synthase: mccB (SCAT_3836).
* Succinate <=> Succinyl-CoA. ATP + Succinate + CoA <=> ADP + Orthophosphate + Succinyl-CoA (R00405, EC 6.2.1.5). Catalysed by succinyl-CoA synthetase alpha subunit: sucD (SCAT_3703); succinyl-CoA synthetase beta subunit: sucC (SCAT_3702).
* Succinate <=> Fumarate. Quinone + Succinate <=> Hydroquinone + Fumarate (R02164, EC 1.3.5.1). Catalysed by succinate dehydrogenase flavoprotein subunit: sdhA (SCAT_3761), SCAT_3958, SCAT_5085; succinate dehydrogenase iron-sulfur subunit: sdhB (SCAT_3760), sdhB (SCAT_3957), SCAT_5084; succinate dehydrogenase cytochrome b subunit: SCAT_3763, SCAT_5086; succinate dehydrogenase membrane anchor subunit: sdhD (SCAT_3762).
* L-Threonine <=> Glycine. L-Threonine <=> Glycine + Acetaldehyde (R00751, EC 4.1.2.48). Catalysed by threonine aldolase: ltaE (SCAT_0820).
* L-Threonine <=> 2-Oxobutanoate. L-Threonine <=> 2-Oxobutanoate + Ammonia (R00996, EC 4.3.1.19). Catalysed by threonine dehydratase: ilvA.
* gamma-Carotene <=> Chlorobactene. gamma-Carotene + 2 Acceptor <=> Chlorobactene + 2 Reduced acceptor (R07541, EC 1.3.99.39). Catalysed by carotenoid phi-ring synthase / carotenoid chi-ring synthase: crtU (SCAT_p0247).
* Penicillin <=> 6-Aminopenicillanate. Penicillin + H2O <=> Carboxylate + 6-Aminopenicillanate (R02170, EC 3.5.1.11). Catalysed by penicillin G amidase: SCAT_2197, SCAT_p0636.
* Penicillin <=> Penicilloic acid. Penicillin + H2O <=> Penicilloic acid (R06363, EC 3.5.2.6). Catalysed by beta-lactamase class A: blaA (SCAT_5692).
* Fe-coproporphyrin III <=> Coproporphyrin III. Fe-coproporphyrin III + 2 H+ <=> Coproporphyrin III + Fe2+ (R11329, EC 4.99.1.9). Catalysed by protoporphyrin/coproporphyrin ferrochelatase: hemH.
* Aminofructose 6-phosphate <=> Iminoerythrose 4-phosphate. Aminofructose 6-phosphate + D-Ribose 5-phosphate <=> Iminoerythrose 4-phosphate + Sedoheptulose 7-phosphate (R06590, EC 2.2.1.1). Catalysed by transketolase: tkt, fas, fdx.
* Cadaverine <=> 5-Aminopentanal. Cadaverine + H2O + Oxygen <=> 5-Aminopentanal + Ammonia + Hydrogen peroxide (R06740, EC 1.4.3.21). Catalysed by primary-amine oxidase: SCAT_5049.
* AMP <=> ADP. ATP + AMP <=> 2 ADP (R00127, EC 2.7.4.3). Catalysed by adenylate kinase: adk (SCAT_3613).
* IMP <=> 1-(5'-Phosphoribosyl)-5-formamido-4-imidazolecarboxamide. IMP + H2O <=> 1-(5'-Phosphoribosyl)-5-formamido-4-imidazolecarboxamide (R01127, EC 3.5.4.10). Catalysed by phosphoribosylaminoimidazolecarboxamide formyltransferase / IMP cyclohydrolase: purH (SCAT_3708).
* IMP <=> Xanthosine 5'-phosphate. IMP + NAD+ + H2O <=> Xanthosine 5'-phosphate + NADH + H+ (R01130, EC 1.1.1.205). Catalysed by IMP dehydrogenase: guaB (SCAT_3660), SCAT_3661.
* Xanthosine 5'-phosphate <=> Xanthine. Xanthosine 5'-phosphate + Diphosphate <=> Xanthine + 5-Phospho-alpha-D-ribose 1-diphosphate (R02142, EC 2.4.2.8). Catalysed by hypoxanthine phosphoribosyltransferase: hprT (SCAT_2654).
* Xanthosine 5'-phosphate <=> Xanthosine. Xanthosine 5'-phosphate + H2O <=> Xanthosine + Orthophosphate (R02719, EC 3.1.3.5). Catalysed by 5'-nucleotidase: nagD (SCAT_1905).
* Xanthosine <=> Xanthine. Xanthosine + Orthophosphate <=> Xanthine + alpha-D-Ribose 1-phosphate (R02297, EC 2.4.2.1). Catalysed by purine-nucleoside phosphorylase: punA (SCAT_3807).
* L-Asparagine <=> L-Aspartate. L-Asparagine + H2O <=> L-Aspartate + Ammonia (R00485, EC 3.5.1.1). Catalysed by L-asparaginase: SCAT_p1167.
* Sulfate <=> Adenylyl sulfate. ATP + Sulfate <=> Diphosphate + Adenylyl sulfate (R00529, EC 2.7.7.4). Catalysed by sulfate adenylyltransferase subunit 1: SCAT_4725; sulfate adenylyltransferase subunit 2: mmcV (SCAT_4726).
* L-Asparagine <=> L-Aspartate. ATP + L-Aspartate + L-Glutamine + H2O <=> AMP + Diphosphate + L-Asparagine + L-Glutamate (R00578, EC 6.3.5.4). Catalysed by asparagine synthase (glutamine-hydrolysing): asnH (SCAT_0075), asnO (SCAT_2662), asnO (SCAT_4284).
* Ethanol <=> Acetaldehyde. Ethanol + NADP+ <=> Acetaldehyde + NADPH + H+ (R00746, EC 1.1.1.2). Catalysed by alcohol dehydrogenase (NADP+): adhA (SCAT_p0787).
* Ethanol <=> Acetaldehyde. Ethanol + NAD+ <=> Acetaldehyde + NADH + H+ (R00754, EC 1.1.1.1). Catalysed by S-(hydroxymethyl)glutathione dehydrogenase / alcohol dehydrogenase: SCAT_0915, SCAT_1392; alcohol dehydrogenase, propanol-preferring: SCAT_5529.
* 5-Phosphoribosylamine <=> 5-Phospho-alpha-D-ribose 1-diphosphate. 5-Phosphoribosylamine + Diphosphate + L-Glutamate <=> L-Glutamine + 5-Phospho-alpha-D-ribose 1-diphosphate + H2O (R01072, EC 2.4.2.14). Catalysed by amidophosphoribosyltransferase: purF (SCAT_3351).
* L-Leucine <=> 4-Methyl-2-oxopentanoate. L-Leucine + 2-Oxoglutarate <=> 4-Methyl-2-oxopentanoate + L-Glutamate (R01090, EC 2.6.1.42). Catalysed by branched-chain amino acid aminotransferase: SCAT_2698, ilvE, pabC.
* Butanoyl-CoA <=> Crotonoyl-CoA. Butanoyl-CoA + FAD <=> FADH2 + Crotonoyl-CoA (R01175, EC 1.3.3.6, 1.3.8.7). Catalysed by acyl-CoA oxidase: SCAT_p1214; acyl-CoA dehydrogenase: SCAT_0895.
* alpha-D-Glucose <=> beta-D-Glucose (R01602, EC 5.1.3.3). Catalysed by aldose 1-epimerase: SCAT_0144, SCAT_3321.
* beta-D-Glucose <=> beta-D-Glucose 6-phosphate. ATP + beta-D-Glucose <=> ADP + beta-D-Glucose 6-phosphate (R01600, EC 2.7.1.2). Catalysed by glucokinase: SCAT_0810, glkA, SCAT_2456, SCAT_p1409.
* beta-D-Glucose <=> beta-D-Glucose 6-phosphate. Polyphosphate + beta-D-Glucose <=> Polyphosphate + beta-D-Glucose 6-phosphate (R02187, EC 2.7.1.63). Catalysed by polyphosphate glucokinase: ppgK (SCAT_3920).
* Apo-[acyl-carrier protein] <=> Acyl-carrier protein. CoA + Apo-[acyl-carrier protein] <=> Adenosine 3',5'-bisphosphate + Acyl-carrier protein (R01625, EC 2.7.8.7). Catalysed by holo-[acyl-carrier protein] synthase: acpS (SCAT_3630), SCAT_4269, SCAT_4279; enterobactin synthetase component D / holo-[acyl-carrier protein] synthase: kirP.
* alpha-D-Glucose <=> alpha-D-Glucose 6-phosphate. ATP + alpha-D-Glucose <=> ADP + alpha-D-Glucose 6-phosphate (R01786, EC 2.7.1.2). Catalysed by glucokinase: SCAT_0810, glkA, SCAT_2456, SCAT_p1409.
* (S)-3-Hydroxybutanoyl-CoA <=> Acetoacetyl-CoA. (S)-3-Hydroxybutanoyl-CoA + NAD+ <=> Acetoacetyl-CoA + NADH + H+ (R01975, EC 1.1.1.35). Catalysed by 3-hydroxyacyl-CoA dehydrogenase / enoyl-CoA hydratase / 3-hydroxybutyryl-CoA epimerase: SCAT_5103.
* alpha-D-Glucose <=> alpha-D-Glucose 6-phosphate. Polyphosphate + alpha-D-Glucose <=> Polyphosphate + alpha-D-Glucose 6-phosphate (R02189, EC 2.7.1.63). Catalysed by polyphosphate glucokinase: ppgK.
* Streptomycin 6-phosphate <=> Streptomycin. Streptomycin 6-phosphate + H2O <=> Streptomycin + Orthophosphate (R02228, EC 3.1.3.39). Catalysed by streptomycin-6-phosphatase: strK (SCAT_5710).
* N-Acetylornithine <=> N-Acetyl-L-glutamate 5-semialdehyde. N-Acetylornithine + 2-Oxoglutarate <=> N-Acetyl-L-glutamate 5-semialdehyde + L-Glutamate (R02283, EC 2.6.1.11). Catalysed by acetylornithine/N-succinyldiaminopimelate aminotransferase: argD (SCAT_5248).
* Prunasin <=> Mandelonitrile. Prunasin + H2O <=> Mandelonitrile + D-Glucose (R02558, EC 3.2.1.21). Catalysed by beta-glucosidase: SCAT_0098; beta-glucosidase: bglB.
* Long-chain alcohol <=> Wax ester. Long-chain acyl-CoA + Long-chain alcohol <=> CoA + Wax ester (R13459, EC 2.3.1.75). Catalysed by wax synthase / diacylglycerol O-acyltransferase: SCAT_5595, SCAT_5610, SCAT_p1209.
* Prunasin <=> Amygdalin. Prunasin + D-Glucose <=> Amygdalin + H2O (R02985, EC 3.2.1.21). Catalysed by beta-glucosidase: SCAT_0098; beta-glucosidase: bglB.
* (S)-3-Hydroxybutanoyl-CoA <=> Crotonoyl-CoA. (S)-3-Hydroxybutanoyl-CoA <=> Crotonoyl-CoA + H2O (R03026, EC 4.2.1.17). Catalysed by enoyl-CoA hydratase: echA (SCAT_4265); 3-hydroxyacyl-CoA dehydrogenase / enoyl-CoA hydratase / 3-hydroxybutyryl-CoA epimerase: SCAT_5103.
* (S)-2-Methylbutanoyl-CoA <=> 2-Methylbut-2-enoyl-CoA. (S)-2-Methylbutanoyl-CoA + Acceptor <=> 2-Methylbut-2-enoyl-CoA + Reduced acceptor (R03172, EC 1.3.8.5, 1.3.8.7). Catalysed by acyl-CoA dehydrogenase: SCAT_0895; short-chain 2-methylacyl-CoA dehydrogenase: yngJ (SCAT_1857).
* Links (S)-2-Methylbutanoyl-CoA and CoA. (S)-2-Methylbutanoyl-CoA + Enzyme N6-(dihydrolipoyl)lysine <=> CoA + [Dihydrolipoyllysine-residue (2-methylpropanoyl)transferase] S-(2-methylbutanoyl)dihydrolipoyllysine (R03174, EC 2.3.1.168). Catalysed by 2-oxoisovalerate dehydrogenase E2 component (dihydrolipoyl transacylase): pdhC (SCAT_3047), bkdC (SCAT_3059).
* (S,S)-Butane-2,3-diol <=> (S)-Acetoin. (S,S)-Butane-2,3-diol + NAD+ <=> (S)-Acetoin + NADH + H+ (R03707, EC 1.1.1.76). Catalysed by meso-butanediol dehydrogenase / (S,S)-butanediol dehydrogenase / diacetyl reductase: xecE.
* 5-Phosphoribosylamine <=> 5'-Phosphoribosylglycinamide. ATP + 5-Phosphoribosylamine + Glycine <=> ADP + Orthophosphate + 5'-Phosphoribosylglycinamide (R04144, EC 6.3.4.13). Catalysed by phosphoribosylamine---glycine ligase: purD (SCAT_3339).
* 5'-Phosphoribosylglycinamide <=> 5'-Phosphoribosyl-N-formylglycinamide. 10-Formyltetrahydrofolate + 5'-Phosphoribosylglycinamide <=> Tetrahydrofolate + 5'-Phosphoribosyl-N-formylglycinamide (R04325, EC 2.1.2.2). Catalysed by phosphoribosylglycinamide formyltransferase 1: SCAT_3707.
* 5'-Phosphoribosyl-N-formylglycinamide <=> 2-(Formamido)-N1-(5'-phosphoribosyl)acetamidine. ATP + 5'-Phosphoribosyl-N-formylglycinamide + L-Glutamine + H2O <=> ADP + Orthophosphate + 2-(Formamido)-N1-(5'-phosphoribosyl)acetamidine + L-Glutamate (R04463, EC 6.3.5.3). Catalysed by phosphoribosylformylglycinamidine synthase subunit PurS: purS (SCAT_3347); phosphoribosylformylglycinamidine synthase subunit PurQ / glutaminase: purQ; phosphoribosylformylglycinamidine synthase subunit PurL: purL (SCAT_3349).
* 2-(Formamido)-N1-(5'-phosphoribosyl)acetamidine <=> Aminoimidazole ribotide. ATP + 2-(Formamido)-N1-(5'-phosphoribosyl)acetamidine <=> ADP + Orthophosphate + Aminoimidazole ribotide (R04208, EC 6.3.3.1). Catalysed by phosphoribosylformylglycinamidine cyclo-ligase: purM (SCAT_3352).
* Aminoimidazole ribotide <=> 5-Carboxyamino-1-(5-phospho-D-ribosyl)imidazole. ATP + Aminoimidazole ribotide + HCO3- <=> ADP + Orthophosphate + 5-Carboxyamino-1-(5-phospho-D-ribosyl)imidazole (R07404, EC 6.3.4.18). Catalysed by 5-(carboxyamino)imidazole ribonucleotide synthase: purK (SCAT_2070).
* 5-Carboxyamino-1-(5-phospho-D-ribosyl)imidazole <=> 1-(5-Phospho-D-ribosyl)-5-amino-4-imidazolecarboxylate (R07405, EC 5.4.99.18). Catalysed by 5-(carboxyamino)imidazole ribonucleotide mutase: purE (SCAT_2069).
* 1-(5-Phospho-D-ribosyl)-5-amino-4-imidazolecarboxylate <=> 1-(5'-Phosphoribosyl)-5-amino-4-(N-succinocarboxamide)-imidazole. ATP + 1-(5-Phospho-D-ribosyl)-5-amino-4-imidazolecarboxylate + L-Aspartate <=> ADP + Orthophosphate + 1-(5'-Phosphoribosyl)-5-amino-4-(N-succinocarboxamide)-imidazole (R04591, EC 6.3.2.6). Catalysed by phosphoribosylaminoimidazole-succinocarboxamide synthase: purC (SCAT_3342).
* 1-(5'-Phosphoribosyl)-5-amino-4-(N-succinocarboxamide)-imidazole <=> 1-(5'-Phosphoribosyl)-5-amino-4-imidazolecarboxamide. 1-(5'-Phosphoribosyl)-5-amino-4-(N-succinocarboxamide)-imidazole <=> Fumarate + 1-(5'-Phosphoribosyl)-5-amino-4-imidazolecarboxamide (R04559, EC 4.3.2.2). Catalysed by adenylosuccinate lyase: SCAT_0357.
* 1-(5'-Phosphoribosyl)-5-amino-4-imidazolecarboxamide <=> 1-(5'-Phosphoribosyl)-5-formamido-4-imidazolecarboxamide. 10-Formyltetrahydrofolate + 1-(5'-Phosphoribosyl)-5-amino-4-imidazolecarboxamide <=> Tetrahydrofolate + 1-(5'-Phosphoribosyl)-5-formamido-4-imidazolecarboxamide (R04560, EC 2.1.2.3). Catalysed by phosphoribosylaminoimidazolecarboxamide formyltransferase / IMP cyclohydrolase: purH.
* (2S,3S)-3-Hydroxy-2-methylbutanoyl-CoA <=> 2-Methylacetoacetyl-CoA. (2S,3S)-3-Hydroxy-2-methylbutanoyl-CoA + NAD+ <=> 2-Methylacetoacetyl-CoA + NADH + H+ (R04203, EC 1.1.1.35). Catalysed by 3-hydroxyacyl-CoA dehydrogenase / enoyl-CoA hydratase / 3-hydroxybutyryl-CoA epimerase: SCAT_5103.
* (2S,3S)-3-Hydroxy-2-methylbutanoyl-CoA <=> 2-Methylbut-2-enoyl-CoA. (2S,3S)-3-Hydroxy-2-methylbutanoyl-CoA <=> 2-Methylbut-2-enoyl-CoA + H2O (R04204, EC 4.2.1.17). Catalysed by enoyl-CoA hydratase: echA; 3-hydroxyacyl-CoA dehydrogenase / enoyl-CoA hydratase / 3-hydroxybutyryl-CoA epimerase: SCAT_5103.
* 2-Octaprenyl-6-methoxy-1,4-benzoquinone <=> 2-Octaprenyl-3-methyl-6-methoxy-1,4-benzoquinone. 2-Octaprenyl-6-methoxy-1,4-benzoquinone + S-Adenosyl-L-methionine <=> 2-Octaprenyl-3-methyl-6-methoxy-1,4-benzoquinone + S-Adenosyl-L-homocysteine (R04990). Catalysed by demethylmenaquinone methyltransferase / 2-methoxy-6-polyprenyl-1,4-benzoquinol methylase: ubiE.
* Diplopterol <=> Squalene. Squalene + H2O <=> Diplopterol (R07323, EC 4.2.1.129). Catalysed by squalene-hopene/tetraprenyl-beta-curcumene cyclase: shc (SCAT_4943), SCAT_5607.
* Butanoyl-CoA <=> Crotonoyl-CoA. Butanoyl-CoA + NADP+ <=> Crotonoyl-CoA + NADPH + H+ (R09738, EC 1.3.1.86). Catalysed by crotonyl-CoA reductase: SCAT_0122, ccr (SCAT_3263), ccr (SCAT_4859), ccrA (SCAT_5748).
* meso-2,3-Butanediol <=> (R)-Acetoin. meso-2,3-Butanediol + NAD+ <=> (R)-Acetoin + NADH + H+ (R10505, EC 1.1.1.-). Catalysed by meso-butanediol dehydrogenase / (S,S)-butanediol dehydrogenase / diacetyl reductase: xecE.
* OA-6129 A <=> OA-6129 B2. OA-6129 A + 2-Oxoglutarate + Oxygen <=> OA-6129 B2 + Succinate + CO2 (R10735, EC 1.14.20.-). Catalysed by 2-oxoglutarate-dependent dioxygenase: thnQ (SCAT_p0836).
* OA-6129 C <=> Deacetylepithienamycin F. OA-6129 C + H2O <=> Deacetylepithienamycin F + Pantothenate (R10752, EC 3.5.1.-). Catalysed by putative pantetheine hydrolase: thnT (SCAT_p0839).
* Deacetylepithienamycin F <=> Epithienamycin F. Acetyl-CoA + Deacetylepithienamycin F <=> CoA + Epithienamycin F (R10746, EC 2.3.1.-). Catalysed by N-acetyltransferase: thnF (SCAT_p0825).
* Epithienamycin F <=> Epithienamycin E. Epithienamycin F + 2-Oxoglutarate + Oxygen <=> Epithienamycin E + Succinate + CO2 + H2O (R10741, EC 1.14.20.-). Catalysed by 2-oxoglutarate-dependent dioxygenase: thnG (SCAT_p0826).
* Epithienamycin E <=> MM 4550. Epithienamycin E + 2-Oxoglutarate + Oxygen <=> MM 4550 + Succinate + CO2 (R10742, EC 1.14.20.-). Catalysed by 2-oxoglutarate-dependent dioxygenase: thnG.
* 2,3-Dihydrothienamycin <=> Thienamycin. 2,3-Dihydrothienamycin + 2-Oxoglutarate + Oxygen <=> Thienamycin + Succinate + CO2 + H2O (R10740, EC 1.14.20.-). Catalysed by 2-oxoglutarate-dependent dioxygenase: thnG.
* Thienamycin <=> N-Acetylthienamycin. Acetyl-CoA + Thienamycin <=> CoA + N-Acetylthienamycin (R10745, EC 2.3.1.-). Catalysed by N-acetyltransferase: thnF.
* Very-long-chain acyl-CoA <=> Very-long-chain alpha-carboxyacyl-CoA. ATP + Very-long-chain acyl-CoA + HCO3- <=> ADP + Orthophosphate + Very-long-chain alpha-carboxyacyl-CoA (R13256, EC 6.4.1.-). Catalysed by acetyl-CoA/propionyl-CoA/long-chain acyl-CoA carboxylase, biotin carboxylase, biotin carboxyl carrier protein: bccA; propionyl-CoA/long-chain acyl-CoA carboxylase carboxyl transferase subunit: yqjD; acyl-CoA carboxylase epsilon subunit: SCAT_3819.
* Bilirubin <=> Biliverdin. Bilirubin + Oxidised coenzyme F420-(gamma-Glu)n <=> Biliverdin + Reduced coenzyme F420-(gamma-Glu)n (R12481, EC 1.3.98.-). Catalysed by F420H(2)-dependent biliverdin reductase: SCAT_3313.
* Links Very-long-chain acyl-[acyl-carrier protein] and Very-long-chain trans-2-enoyl-[acyl-carrier protein]. Very-long-chain acyl-[acyl-carrier protein] + NAD+ <=> Very-long-chain trans-2-enoyl-[acyl-carrier protein] + NADH + H+ (R13265, EC 1.3.1.118). Catalysed by meromycolic acid enoyl-[acyl-carrier protein] reductase: inhA.
* 8-Dehydroxythienamycin <=> PS-5. 8-Dehydroxythienamycin + Acetyl-CoA <=> PS-5 + CoA (R13548, EC 2.3.1.-). Catalysed by N-acetyltransferase: thnF.
* 8-Dehydroxythienamycin <=> Thienamycin. 8-Dehydroxythienamycin + 2-Oxoglutarate + Oxygen <=> Thienamycin + Succinate + CO2 (R13553, EC 1.14.20.-). Catalysed by 2-oxoglutarate-dependent dioxygenase: thnQ.
* UDP-glucose <=> D-Glucose 1-phosphate. UTP + D-Glucose 1-phosphate <=> Diphosphate + UDP-glucose (R00289, EC 2.7.7.9). Catalysed by UTP--glucose-1-phosphate uridylyltransferase: yngB (SCAT_2195), gtaB (SCAT_5796).
* D-Fructose <=> D-Fructose 6-phosphate. ATP + D-Fructose <=> ADP + D-Fructose 6-phosphate (R00760, EC 2.7.1.4). Catalysed by fructokinase: SCAT_2582, SCAT_p1190.
* Sucrose <=> D-Fructose. Sucrose + H2O <=> D-Fructose + D-Glucose (R00801, EC 3.2.1.20). Catalysed by alpha-glucosidase: SCAT_0730, gacE (SCAT_1338), aglA (SCAT_p1022), SCAT_p1534.
* UDP-glucose <=> alpha,alpha'-Trehalose 6-phosphate. UDP-glucose + alpha-D-Glucose 6-phosphate <=> UDP + alpha,alpha'-Trehalose 6-phosphate (R02737, EC 2.4.1.15). Catalysed by trehalose 6-phosphate synthase: otsA (SCAT_2452).
* alpha,alpha'-Trehalose 6-phosphate <=> alpha,alpha-Trehalose. alpha,alpha'-Trehalose 6-phosphate + H2O <=> alpha,alpha-Trehalose + Orthophosphate (R02778, EC 3.1.3.12). Catalysed by trehalose 6-phosphate phosphatase: otsB (SCAT_2453).
* (S)-3-Methyl-2-oxopentanoic acid + Enzyme N6-(lipoyl)lysine <=> [Dihydrolipoyllysine-residue (2-methylpropanoyl)transferase] S-(2-methylbutanoyl)dihydrolipoyllysine + CO2 (R04225, EC 1.2.4.4). Catalysed by 2-oxoisovalerate dehydrogenase E1 component subunit alpha: pdhA (SCAT_3049), bkdA (SCAT_3061); 2-oxoisovalerate dehydrogenase E1 component subunit beta: pdhB (SCAT_3048), bkdAB (SCAT_3060).
* Prephytoene diphosphate <=> all-trans-Phytoene + Diphosphate (R07270, EC 2.5.1.32). Catalysed by 15-cis-phytoene synthase: crtB, sio, SCAT_p0595, SCAT_p0891.
* Enzyme N6-(dihydrolipoyl)lysine + NAD+ <=> Enzyme N6-(lipoyl)lysine + NADH + H+ (R07618, EC 1.8.1.4). Catalysed by dihydrolipoyl dehydrogenase: lpd, lpdV.
* Long-chain acyl-[acyl-carrier protein] + NAD+ <=> Long-chain trans-2-enoyl-[acyl-carrier protein] + NADH + H+ (R13261, EC 1.3.1.118). Catalysed by meromycolic acid enoyl-[acyl-carrier protein] reductase: inhA.

Other genes on the map
* PPDK (SCAT_1557): Pyruvate, phosphate dikinase 1, chloroplastic [K01006; EC 2.7.9.1]

Modules complete in this genome
* Valine/isoleucine biosynthesis, pyruvate => valine / 2-oxobutanoate => isoleucine (M00019)
* C10-C20 isoprenoid biosynthesis, bacteria (M00364)
* C10-C20 isoprenoid biosynthesis, archaea (M00365)
* Histidine biosynthesis, PRPP => histidine (M00026)
* Threonine biosynthesis, aspartate => homoserine => threonine (M00018)
* Cephamycin C biosynthesis, aminoadipate + cycteine + valine => cephamycin C (M00673)
* C5 isoprenoid biosynthesis, non-mevalonate pathway (M00096)
* Lycopene biosynthesis, geranylgeranyl-PP => lycopene (M00097)
* Leucine biosynthesis, 2-oxoisovalerate => 2-oxoisocaproate (M00432)
* Siroheme biosynthesis, glutamyl-tRNA => siroheme (M00846)
* Ethynylserine biosynthesis, lysine => ethynylserine (M00906)
* Deferoxamine biosynthesis, lysine => deferoxamine E/B (M01053)
* Ornithine-ammonia cycle (M00978)
